Glucosinolate biosynthesis in an organism or community that the file does not name
Subsystem of Model Exported from COBRA Toolbox (emilpaulitz/PCM), a genome-scale metabolic model of an organism or community that the file does not name. It holds 3 reactions and 1 gene.

1. L-Leucine:2-oxoglutarate aminotransferase (R01090), EC 2.6.1.42
   alpha-Ketoglutarate, 2-Oxoglutarate + L-Leucine <=> Glutamate + 4-Methyl-2-oxopentanoate  (chloroplast)
   Genes: ATSus_1_3G45640
   Rhea 18321, 18322; KEGG R01090; MetaNetX MNXR192685

2. L-Valine:2-oxoglutarate aminotransferase (R01214), EC 2.6.1.42
   alpha-Ketoglutarate, 2-Oxoglutarate + L-Valine <=> Glutamate + 3-Methyl-2-oxobutanoate  (chloroplast)
   Genes: ATSus_1_3G45640
   Rhea 24813, 24814; KEGG R01214; MetaNetX MNXR96230

3. L-Isoleucine:2-oxoglutarate aminotransferase (R02199), EC 2.6.1.42
   alpha-Ketoglutarate, 2-Oxoglutarate + H+, proton + L-Isoleucine <=> Glutamate + (S)-3-Methyl-2-oxopentanoic acid  (chloroplast)
   Genes: ATSus_1_3G45640
   Rhea 24801, 24802; KEGG R02199; MetaNetX MNXR198610